One subsystem of Escherichia coli str. K-12 substr. MG1655 merged with RP_model_1_1 (brsynth/rptools), a genome-scale metabolic model of Escherichia coli K-12: 12 reactions and 16 genes.
The model file names no subsystems; reactions are grouped by the subsystem or pathway that their identifiers have in BiGG, VMH, KEGG or MetaCyc, so a group may be only a fragment of its pathway.

1. R27A5E88F, EC 5.1.1.3
   D-glutamate <-> L-glutamate  (cytoplasm)
   Genes: MURI_ECOLI
   Rhea 12813, 12814; KEGG R00260; MetaNetX MNXR100288

2. R2A514FF5, EC 6.3.1.2
   NH4(+) + ATP + L-glutamate -> H(+) + L-glutamine + ADP + phosphate  (cytoplasm)
   Genes: GLN1B_ECOLI or PUUA_ECOLI
   Rhea 16169, 16170; KEGG R00253; MetaNetX MNXR100024

3. R1D91677F, EC 1.4.1.13, 1.4.7.1, 3.5.1.2, 3.5.1.38, 4.3.3.6, 6.3.4.2, 6.3.5.2, 6.3.5.4, 6.3.5.5
   H2O + L-glutamine -> NH4(+) + L-glutamate  (cytoplasm)
   Genes: GLSA1_ECOLI or GLSA2_ECOLI or PABB_ECOLI
   Rhea 15889, 15890; KEGG R00256; MetaNetX MNXR100030

4. R18775C3C, EC 6.3.1.1, 6.3.5.4
   NH4(+) + ATP + L-aspartate -> H(+) + diphosphate + AMP + L-asparagine  (cytoplasm)
   Genes: ASNA_ECOLI
   Rhea 11372, 11373; KEGG R00483; MetaNetX MNXR96060

5. R3DEA5779, EC 3.5.1.1, 3.5.1.38, 3.5.5.4
   L-asparagine + H2O -> NH4(+) + L-aspartate  (cytoplasm)
   Genes: ASPG1_ECOLI or IAAA_ECOLI
   Rhea 21016, 21017; KEGG R00485; MetaNetX MNXR96056

6. RA9996BE5, EC 1.4.1.13, 1.4.1.3, 1.4.1.4
   H(+) + NH4(+) + 2-oxoglutarate + NADPH <-> H2O + NADP(+) + L-glutamate  (cytoplasm)
   Genes: DHE4_ECOLI
   Rhea 11612, 11613; KEGG R00248; MetaNetX MNXR100086

7. R57BBA729, EC 2.6.1.1
   2-oxoglutarate + L-aspartate <-> oxaloacetate + L-glutamate  (cytoplasm)
   Genes: AAT_ECOLI
   Rhea 21824, 21825; KEGG R00355; MetaNetX MNXR96079

8. R8C012C2B, EC 6.3.5.4
   H2O + ATP + L-glutamine + L-aspartate -> H(+) + diphosphate + AMP + L-asparagine + L-glutamate  (cytoplasm)
   Genes: ASNB_ECOLI
   Rhea 12228, 12229; KEGG R00578; MetaNetX MNXR96059

9. R90B66DB3, EC 4.3.1.1
   L-aspartate -> NH4(+) + fumarate  (cytoplasm)
   Genes: ASPA_ECOLI
   Rhea 16601, 16602; KEGG R00490; MetaNetX MNXR96099

10. R83ED5B3, EC 1.4.1.13
   H(+) + 2-oxoglutarate + L-glutamine + NADPH -> NADP(+) + 2 L-glutamate  (cytoplasm)
   Genes: GLTB_ECOLI and GLTD_ECOLI
   Rhea 15501, 15502; KEGG R00114; MetaNetX MNXR100291

11. R288ABFC2, EC 1.4.1.13, 1.4.7.1, 3.5.1.2, 3.5.1.38, 4.3.3.6, 6.3.4.2, 6.3.5.2, 6.3.5.4, 6.3.5.5
   H2O + L-glutamine -> NH4(+) + L-glutamate  (periplasmic space)
   Genes: ASPG2_ECOLI
   Rhea 15889, 15890; KEGG R00256; MetaNetX MNXR100030

12. R396FA75E, EC 3.5.1.1, 3.5.1.38, 3.5.5.4
   L-asparagine + H2O -> NH4(+) + L-aspartate  (periplasmic space)
   Genes: ASPG2_ECOLI
   Rhea 21016, 21017; KEGG R00485; MetaNetX MNXR96056

Genes: ASNA_ECOLI, GLSA1_ECOLI, GLSA2_ECOLI, PABB_ECOLI, MURI_ECOLI, ASPG2_ECOLI, GLN1B_ECOLI, PUUA_ECOLI, ASPG1_ECOLI, IAAA_ECOLI, AAT_ECOLI, GLTB_ECOLI, GLTD_ECOLI, ASNB_ECOLI, ASPA_ECOLI, DHE4_ECOLI

Subsystem: seed:Glutamine, Glutamate, Aspartate and Asparagine Biosynthesis/Aspartate to Asparagine